ATP-driven transport in an organism or community that the file does not name
Subsystem of SRR9275274.asm1 (Gibbons-Lab/2021_microbiome_course_data), a genome-scale metabolic model of an organism or community that the file does not name. It holds 10 reactions and 7 genes.
The model file names no subsystems; reactions are grouped by the subsystem or pathway that their identifiers have in BiGG, VMH, KEGG or MetaCyc, so a group may be only a fragment of its pathway.

reaction | equation | compartment | EC | gene rule | PMID
ARGabc: L-arginine transport via ABC system | L-Arginine [extracellular space] + ATP [cytosol] + H2O [cytosol] => ADP [cytosol] + L-Arginine [cytosol] + H+ [cytosol] + Phosphate [cytosol] | several | 3.6.3.21 | k141_19_23 or k141_23_12 or k141_23_72 or k141_38_70 | -
ASNabc: L-asparagine transport via ABC system | L-Asparagine [extracellular space] + ATP [cytosol] + H2O [cytosol] => ADP [cytosol] + L-Asparagine [cytosol] + H+ [cytosol] + Phosphate [cytosol] | several | - | k141_19_23 or k141_23_12 or k141_38_70 | -
GLYabc: Glycine transport via ABC system | ATP [cytosol] + Glycine [extracellular space] + H2O [cytosol] => ADP [cytosol] + Glycine [cytosol] + H+ [cytosol] + Phosphate [cytosol] | several | - | k141_19_23 or k141_23_12 or k141_38_70 | -
LYSabc: L-lysine transport via ABC system | ATP [cytosol] + H2O [cytosol] + L-Lysine [extracellular space] => ADP [cytosol] + H+ [cytosol] + L-Lysine [cytosol] + Phosphate [cytosol] | several | 3.6.3.21 | k141_19_23 or k141_23_12 or k141_38_70 | -
NAabc | ATP [cytosol] + H2O [cytosol] + Sodium [extracellular space] => ADP [cytosol] + H+ [cytosol] + Sodium [cytosol] + Phosphate [cytosol] | several | - | k141_23_94 or k141_99_123 | -
PHEabc | ATP [cytosol] + H2O [cytosol] + L-Phenylalanine [extracellular space] => ADP [cytosol] + H+ [cytosol] + L-Phenylalanine [cytosol] + Phosphate [cytosol] | several | - | k141_19_23 or k141_23_12 or k141_38_70 | -
SERabc: L-serine transport via ABC system | ATP [cytosol] + H2O [cytosol] + L-Serine [extracellular space] => ADP [cytosol] + H+ [cytosol] + Phosphate [cytosol] + L-Serine [cytosol] | several | - | k141_19_23 or k141_23_12 or k141_38_70 | -
THRabc: L-threonine transport via ABC system | ATP [cytosol] + H2O [cytosol] + L-Threonine [extracellular space] => ADP [cytosol] + H+ [cytosol] + Phosphate [cytosol] + L-Threonine [cytosol] | several | - | k141_16_8 or k141_19_23 or k141_23_12 or k141_38_70 | -
TRPabc | ATP [cytosol] + H2O [cytosol] + L-Tryptophan [extracellular space] => ADP [cytosol] + H+ [cytosol] + Phosphate [cytosol] + L-Tryptophan [cytosol] | several | - | k141_19_23 or k141_23_12 or k141_38_70 | -
TYRabc | ATP [cytosol] + H2O [cytosol] + L-Tyrosine [extracellular space] => ADP [cytosol] + H+ [cytosol] + Phosphate [cytosol] + L-Tyrosine [cytosol] | several | - | k141_19_23 or k141_23_12 or k141_38_70 | -